Other Amino Acid Metabolism in Staphylococcus pseudintermedius HKU10 03
Subsystem of EMBL GEMs Staphylococcus pseudintermedius HKU10 03, a genome-scale metabolic model of Staphylococcus pseudintermedius HKU10 03. It holds 3 reactions and 2 genes.
The model file names no subsystems; reactions are grouped by the subsystem or pathway that their identifiers have in BiGG, VMH, KEGG or MetaCyc, so a group may be only a fragment of its pathway.

reaction | equation | compartment | EC | gene rule | PMID
Choline dehydrogenase | Choline + Nicotinamide adenine dinucleotide -> Betaine aldehyde + H+ + Nicotinamide adenine dinucleotide - reduced | cytosol | 1.1.1.1 | WP_015729691.1 | -
D amino acid oxidase | D-Alanine + H2O + O2 -> Hydrogen peroxide + Ammonium + Pyruvate | cytosol | 1.4.3.3 | WP_015728532.1 | -
NH4OH dissociation | H+ + Ammonium hydroxide <-> H2O + Ammonium | cytosol | - | - | -

Genes: WP_015729691.1, WP_015728532.1